De Novo Triacylglycerol Biosynthesis TG(21:0/i-24:0/15:0) (PW143674)

Organism: Mus musculus
Category: Metabolic
Propagated by homology from PW036888

Reactions among these elements:
1. Dihydroxyacetone phosphate + NADH => Glycerol 3-phosphate + NAD; catalyst: Glycerol-3-phosphate dehydrogenase [NAD(+)], cytoplasmic (Gpd1)
2. Heneicosanoyl-CoA + Glycerol 3-phosphate => Coenzyme A + LysoPA(21:0/0:0); catalyst: Glycerol-3-phosphate acyltransferase (Gpam)
3. LysoPA(21:0/0:0) + Isotetracosanoyl-CoA => Coenzyme A + PA(21:0/i-24:0); catalyst: 1-Acyl-sn-glycerol-3-phosphate acyltransferase (Agpat2)
4. PA(21:0/i-24:0) + Water => DG(21:0/i-24:0/0:0) + Phosphate; catalyst: Phosphatidate phosphatase (Lpin1)
5. DG(21:0/i-24:0/0:0) + Pentadecanoyl-CoA => TG(21:0/i-24:0/15:0) + Coenzyme A; catalyst: Diacylglycerol O-acyltransferase

Proteins:
Glycerol-3-phosphate dehydrogenase [NAD(+)], cytoplasmic (Gpd1, P13707); Glycerol-3-phosphate dehydrogenase [NAD(+)], cytoplasmic (Gpd1, Q5DTS5); Glycerol-3-phosphate acyltransferase; 1-acyl-sn-glycerol-3-phosphate acyltransferase

Genes in the diagram:
Gpam, Agpat1, Lpin1, Dgat1

Metabolites:
Coenzyme A; DG(21:0/i-24:0/0:0); Dihydroxyacetone phosphate; Glycerol 3-phosphate; Heneicosanoyl-CoA; Hydrogen Ion; Isotetracosanoyl-CoA; LysoPA(21:0/0:0); NAD; NADH; PA(21:0/i-24:0); Pentadecanoyl-CoA; Phosphate; TG(21:0/i-24:0/15:0); Water

Description:
A triglyceride (TG, triacylglycerol, TAG, or triacylglyceride) is an ester derived from glycerol and three fatty acids. Triglycerides are the main constituents of body fat in humans and other animals, as well as vegetable fat. They are also present in the blood to enable the bidirectional transference of adipose fat and blood glucose from the liver, and are a major component of human skin oils. (Wikipedia) De novo biosynthesis of triglycerides is also known as the phosphatidic acid pathway, and it is mainly associated with the liver and adipose tissue. All membrane-localized enzymes are coloured dark green in the image. First, dihydroxyacetone phosphate (or glycerone phosphate) from glycolysis is used by the cytosolic enzyme glycerol-3-phosphate dehydrogenase [NAD(+)] to synthesize sn-glycerol 3-phosphate. Second, the mitochondrial outer membrane enzyme glycerol-3-phosphate acyltransferase esterifies an acyl-group to the sn-1 position of sn-glycerol 3-phosphate to form 1-acyl-sn-glycerol 3-phosphate (lysophosphatidic acid or LPA). The next three steps are localized to the endoplasmic reticulum membrane. The enzyme 1-acyl-sn-glycerol-3-phosphate acyltransferase converts LPA into phosphatidic acid (1,2-diacyl-sn-glycerol 3-phosphate) by esterifying an acyl-group to the sn-2 position of the glycerol backbone. Next, magnesium-dependent phosphatidate phosphatase catalyzes the conversion of phosphatidic acid into diacylglycerol. Last, the enzyme diacylglycerol O-acyltransferase synthesizes triacylglycerol from diacylglycerol and a fatty acyl-CoA.